A KEGG organism pathway
Organism: Mycobacterium sp. djl-10 (Prokaryotes > Bacteria > Actinomycetota > Mycobacterium)
The steps and any description are KEGG's general ones. This genome's genes are matched to them by orthology.
Only part of this genome's gene assignments is listed here.

## Reaction sequence 1
1) Acetyl-CoA <=> Acetyl phosphate. Acetyl-CoA + Orthophosphate <=> CoA + Acetyl phosphate (R00230, EC 2.3.1.8). Catalysed by phosphate acetyltransferase: BCA37_25930.
2) Acetyl phosphate <=> Acetate. ATP + Acetate <=> ADP + Acetyl phosphate (R00315, EC 2.7.2.1). Catalysed by acetate kinase: BCA37_25925.

## Further reactions
- L-Cysteate => Taurine. L-Cysteate <=> Taurine + CO2 (R01682, EC 4.1.1.15). Catalysed by glutamate decarboxylase: BCA37_08350.
- 2-Oxoglutarate + Taurine => L-Glutamate + Sulfoacetaldehyde. Taurine + 2-Oxoglutarate <=> Sulfoacetaldehyde + L-Glutamate (R01684, EC 2.6.1.55). Catalysed by taurine---2-oxoglutarate transaminase: BCA37_22720.
- Taurine => 5-L-Glutamyl-taurine. (5-L-Glutamyl)-peptide + Taurine <=> Peptide + 5-L-Glutamyl-taurine (R01687, EC 2.3.2.2). Catalysed by gamma-glutamyltranspeptidase / glutathione hydrolase: BCA37_07870, BCA37_08835, BCA37_10925.
- 3-Sulfino-L-alanine => Hypotaurine. 3-Sulfino-L-alanine <=> Hypotaurine + CO2 (R02466, EC 4.1.1.15). Catalysed by glutamate decarboxylase: BCA37_08350.

This pathway is Taurine and hypotaurine metabolism - Mycobacterium sp. djl-10.
KEGG pathway myj00430
Class: Metabolism > Metabolism of other amino acids

## Modules complete in this genome
- Phosphate acetyltransferase-acetate kinase pathway, acetyl-CoA => acetate (M00579)
